BPE_RA6 (Devlin-Moyer/macaw): genome-scale metabolic model of an organism or community that the file does not name
File BPE_RA6.mat in the GitHub repository Devlin-Moyer/macaw.
Automatically generated from KEGG database

The model has 1286 reactions, 1448 metabolites and 974 genes. Metabolites by compartment: system 1448.

Subsystems (reactions, genes):
- Reactions with no subsystem: 106, 214
- Purine metabolism: 62, 45
- Fatty acid biosynthesis: 43, 52
- Pyrimidine metabolism: 39, 29
- Glycine, serine and threonine metabolism: 33, 48
- Arginine and proline metabolism: 32, 39
- Valine, leucine and isoleucine degradation: 28, 63
- Cysteine and methionine metabolism: 26, 26
- Amino sugar and nucleotide sugar metabolism: 24, 21
- Folate biosynthesis: 24, 21
- Glycolysis / Gluconeogenesis: 23, 50
- Porphyrin and chlorophyll metabolism: 23, 19
- Lipopolysaccharide biosynthesis: 22, 20
- Aminoacyl-tRNA biosynthesis: 22, 33
- Propanoate metabolism: 21, 41
- Nicotinate and nicotinamide metabolism: 20, 22
- Phenylalanine, tyrosine and tryptophan biosynthesis: 20, 22
- Phenylalanine metabolism: 20, 69
- Glycerophospholipid metabolism: 20, 15
- Benzoate degradation: 18, 61
- Glyoxylate and dicarboxylate metabolism: 18, 57
- Arginine biosynthesis: 18, 30
- Pyruvate metabolism: 18, 24
- Fatty acid elongation: 18, 28
- Biotin metabolism: 17, 45
- Tryptophan metabolism: 16, 18
- Ubiquinone and other terpenoid-quinone biosynthesis: 16, 20
- Valine, leucine and isoleucine biosynthesis: 15, 18
- Tyrosine metabolism: 15, 21
- Pantothenate and CoA biosynthesis: 14, 20
- Vitamin B6 metabolism: 14, 10
- Citrate cycle (TCA cycle): 14, 19
- Histidine metabolism: 14, 18
- Thiamine metabolism: 14, 13
- One carbon pool by folate: 14, 8
- Terpenoid backbone biosynthesis: 14, 10
- Fatty acid degradation: 13, 39
- Pentose phosphate pathway: 13, 36
- Chlorocyclohexane and chlorobenzene degradation: 13, 6
- Alanine, aspartate and glutamate metabolism: 12, 19
- Aminobenzoate degradation: 12, 18
- Butanoate metabolism: 11, 34
- Lysine biosynthesis: 11, 19
- Toluene degradation: 11, 24
- Steroid hormone biosynthesis: 11, 20
- beta-Alanine metabolism: 10, 41
- Lysine degradation: 10, 17
- Starch and sucrose metabolism: 9, 8
- Glutathione metabolism: 9, 10
- Methane metabolism: 9, 14
- Riboflavin metabolism: 8, 6
- Ascorbate and aldarate metabolism: 8, 9
- Naphthalene degradation: 8, 11
- Chloroalkane and chloroalkene degradation: 8, 12
- Xylene degradation: 8, 4
- Nitrogen metabolism: 7, 6
- Glycerolipid metabolism: 7, 15
- Fructose and mannose metabolism: 7, 9
- Geraniol degradation: 7, 35
- Lipoic acid metabolism: 7, 3
- Fluorobenzoate degradation: 7, 3
- Glucosinolate biosynthesis: 7, 2
- Taurine and hypotaurine metabolism: 6, 10
- Sulfur metabolism: 6, 9
- Polycyclic aromatic hydrocarbon degradation: 6, 2
- Primary bile acid biosynthesis: 6, 10
- Selenocompound metabolism: 6, 10
- Drug metabolism - cytochrome P450: 6, 8
- Steroid degradation: 6, 15
- Cyanoamino acid metabolism: 5, 6
- Phosphonate and phosphinate metabolism: 5, 48
- Streptomycin biosynthesis: 5, 7
- Caprolactam degradation: 5, 10
- Peptidoglycan biosynthesis: 5, 4
- Ethylbenzene degradation: 5, 6
- Limonene and pinene degradation: 5, 6
- alpha-Linolenic acid metabolism: 5, 6
- Nitrotoluene degradation: 5, 9
- Drug metabolism - other enzymes: 5, 4
- D-Alanine metabolism: 4, 6
- Isoquinoline alkaloid biosynthesis: 4, 1
- Monobactam biosynthesis: 4, 6
- Biosynthesis of type II polyketide products: 4, 3
- Pentose and glucuronate interconversions: 3, 24
- Galactose metabolism: 3, 4
- Carbon fixation in photosynthetic organisms: 3, 3
- Inositol phosphate metabolism: 3, 4
- Carotenoid biosynthesis: 3, 2
- Ether lipid metabolism: 3, 2
- Glycosaminoglycan degradation: 3, 1
- Synthesis and degradation of ketone bodies: 2, 4
- Tropane, piperidine and pyridine alkaloid biosynthesis: 2, 1
- Biosynthesis of unsaturated fatty acids: 2, 33
- C5-Branched dibasic acid metabolism: 2, 3
- D-Arginine and D-ornithine metabolism: 2, 2
- D-Glutamine and D-glutamate metabolism: 2, 3
- Phenylpropanoid biosynthesis: 2, 1
- Styrene degradation: 2, 8
- 2-Oxocarboxylic acid metabolism: 2, 4
- Biosynthesis of antibiotics: 2, 21
- Microbial metabolism in diverse environments: 1, 1
- Phenazine biosynthesis: 1, 2
- Zeatin biosynthesis: 1, 1
- Biosynthesis of amino acids: 1, 1
- Arachidonic acid metabolism: 1, 1
- Carbon metabolism: 1, 3
- Biosynthesis of siderophore group nonribosomal peptides: 1, 1
- Retinol metabolism: 1, 7
- Furfural degradation: 1, 1
- Sphingolipid metabolism: 1, 1
- Atrazine degradation: 1, 1
- Glycosphingolipid biosynthesis - globo and isoglobo series: 1, 1
- Biosynthesis of ansamycins: 1, 1
- Linoleic acid metabolism: 1, 1
- Metabolism of xenobiotics by cytochrome P450: 1, 7
- Insect hormone biosynthesis: 1, 3
- Biosynthesis of secondary metabolites: 1, 7
- Betalain biosynthesis: 1, 1
- Carbon fixation pathways in prokaryotes: 1, 1